KBase model GCF_000022525.1: Pentose phosphate pathway
Organism: Neorickettsia risticii str. Illinois
6 reactions and 5 genes.
The model file names no subsystems; reactions are grouped by the subsystem or pathway that their identifiers have in BiGG, VMH, KEGG or MetaCyc, so a group may be only a fragment of its pathway.

- Glyceraldehyde3-phosphate + Sedoheptulose7-phosphate ⇌ D-fructose-6-phosphate + D-Erythrose4-phosphate in the cytosol. sedoheptulose-7-phosphate:D-glyceraldehyde-3-phosphate glyceronetransferase (EC 2.2.1.2), encoded by NRI_RS03185. KEGG R08575.
- Glyceraldehyde3-phosphate + Sedoheptulose7-phosphate ⇌ ribose-5-phosphate + D-Xylulose5-phosphate in the cytosol. Sedoheptulose-7-phosphate:D-glyceraldehyde-3-phosphate glycolaldehyde transferase (EC 2.2.1.1), encoded by NRI_RS02950. KEGG R01641.
- ribose-5-phosphate ⇌ D-Ribulose5-phosphate in the cytosol. D-ribose-5-phosphate aldose-ketose-isomerase (EC 5.3.1.6), encoded by NRI_RS00900. KEGG R01056.
- D-Ribulose5-phosphate ⇌ D-Xylulose5-phosphate in the cytosol. D-Ribulose-5-phosphate 3-epimerase (EC 5.1.3.1), encoded by NRI_RS01445. KEGG R01529.
- ATP + ribose-5-phosphate ⇌ AMP + H+ + PRPP in the cytosol. ATP:D-ribose-5-phosphate diphosphotransferase (EC 2.7.6.1), encoded by NRI_RS03400. KEGG R01049.
- D-arabino-6-Phospho-hex-3-ulose → Formaldehyde + D-Ribulose5-phosphate in the cytosol. D-arabino-hex-3-ulose-6-phosphate formaldehyde-lyase (D-ribulose-5-phosphate-forming) (EC 4.1.2.43), no gene assigned. KEGG R05338.

Genes: NRI_RS00900, NRI_RS01445, NRI_RS03185, NRI_RS03400, NRI_RS02950